filtered-Reactions.tbl (DriesClose/Validation-PaRMMoSaHN): octanoyl-[acyl-carrier protein] biosynthesis (mitochondria, yeast)
Organism: an organism or community that the file does not name
18 reactions and 3 genes.

1. Octanoyl-[acyl-carrier protein]:malonyl-[acyl-carrier-protein] C-acyltransferase (decarboxylating), EC 2.3.1.179, 2.3.1.41
   H+ + Octanoyl-ACP + Malonyl-acyl-carrierprotein- -> CO2 + 3-oxodecanoyl-acp + ACP  (cytosol)
   Genes: KMAKEL_15480 or KMAKEL_19550 or KMAKEL_19555

2. Tetradecanoyl-[acyl-carrier protein]:malonyl-[acyl-carrier-protein] C-acyltransferase (decarboxylating), EC 2.3.1.179, 2.3.1.41
   H+ + Myristoyl-ACP + Malonyl-acyl-carrierprotein- -> CO2 + ACP + 3-oxohexadecanoyl-acp  (cytosol)
   Genes: KMAKEL_15480 or KMAKEL_19550 or KMAKEL_19555

3. dodecanoyl-[acyl-carrier-protein]:malonyl-[acyl-carrier-protein] C-acyltransferase (decarboxylating), EC 2.3.1.179, 2.3.1.41
   H+ + Dodecanoyl-ACP + Malonyl-acyl-carrierprotein- -> CO2 + ACP + 3-oxotetradecanoyl-acp  (cytosol)
   Genes: KMAKEL_15480 or KMAKEL_19550 or KMAKEL_19555

4. butyryl-[acyl-carrier protein]:malonyl-[acyl-carrier-protein] C-acyltransferase (decarboxylating), EC 2.3.1.179, 2.3.1.41
   H+ + Butyryl-ACP + Malonyl-acyl-carrierprotein- -> CO2 + ACP + 3-Oxohexanoyl-[acp]  (cytosol)
   Genes: KMAKEL_15480 or KMAKEL_19550 or KMAKEL_19555

5. Decanoyl-[acyl-carrier protein]:malonyl-[acyl-carrier-protein] C-acyltransferase (decarboxylating), EC 2.3.1.179, 2.3.1.41
   H+ + Decanoyl-ACP + Malonyl-acyl-carrierprotein- -> CO2 + ACP + 3-oxododecanoyl-acp  (cytosol)
   Genes: KMAKEL_15480 or KMAKEL_19550 or KMAKEL_19555

6. hexanoyl-[acyl-carrier protein]:malonyl-[acyl-carrier-protein] C-acyltransferase (decarboxylating), EC 2.3.1.179, 2.3.1.41
   H+ + Hexanoyl-ACP + Malonyl-acyl-carrierprotein- -> CO2 + ACP + 3-oxooctanoyl-acp  (cytosol)
   Genes: KMAKEL_15480 or KMAKEL_19550 or KMAKEL_19555

7. 3-oxoacyl-[acyl-carrier-protein] synthase (n-C12:1), EC 2.3.1.179, 2.3.1.41
   H+ + Malonyl-acyl-carrierprotein- + cis-dec-3-enoyl-[acyl-carrier protein] -> CO2 + ACP + 3-oxo-cis-dodec-5-enoyl-[acyl-carrier protein]  (cytosol)
   Genes: KMAKEL_15480 or KMAKEL_19550 or KMAKEL_19555

8. 3-oxoacyl-[acyl-carrier-protein] synthase (n-C14:1), EC 2.3.1.179, 2.3.1.41
   H+ + Malonyl-acyl-carrierprotein- + cis-dodec-5-enoyl-[acyl-carrier protein] -> CO2 + ACP + 3-oxo-cis-myristol-7-eoyl-[acyl-carrier protein]  (cytosol)
   Genes: KMAKEL_15480 or KMAKEL_19550 or KMAKEL_19555

9. 3-oxoacyl-[acyl-carrier-protein] synthase (n-C16:1), EC 2.3.1.179, 2.3.1.41
   H+ + Malonyl-acyl-carrierprotein- + Tetradecenoyl-ACP -> CO2 + ACP + 3-oxo-cis-palm-9-eoyl-[acyl-carrier protein]  (cytosol)
   Genes: KMAKEL_15480 or KMAKEL_19550 or KMAKEL_19555

10. 3-oxoacyl-[acyl-carrier-protein] synthase (n-C18:0), EC 2.3.1.179, 2.3.1.41
   H+ + Malonyl-acyl-carrierprotein- + Palmitoyl-ACP -> CO2 + ACP + 3-Oxooctadecanoyl-[acyl-carrier protein]  (cytosol)
   Genes: KMAKEL_15480 or KMAKEL_19550 or KMAKEL_19555

11. 3-oxoacyl-[acyl-carrier-protein] synthase (n-C18:1), EC 2.3.1.179, 2.3.1.41
   H+ + Malonyl-acyl-carrierprotein- + Hexadecenoyl-ACP -> CO2 + ACP + 3-oxo-cis-vacc-11-enoyl-[acyl-carrier protein]  (cytosol)
   Genes: KMAKEL_15480 or KMAKEL_19550 or KMAKEL_19555

12. b-ketoacyl synthetase (Iso-C14:0), EC 2.3.1.179, 2.3.1.41
   12 H+ + 8 NADPH + 4 Malonyl-acyl-carrierprotein- + Iso-C6:0 ACP -> 4 CO2 + 4 H2O + 8 NADP + 4 ACP + Iso-C14:0 ACP  (cytosol)
   Genes: KMAKEL_15480 or KMAKEL_19550 or KMAKEL_19555

13. b-ketoacyl synthetase (Iso-C15:0), EC 2.3.1.179, 2.3.1.41
   12 H+ + 8 NADPH + 4 Malonyl-acyl-carrierprotein- + Iso-C7:0 ACP -> 4 CO2 + 4 H2O + 8 NADP + 4 ACP + iso-C15:0 ACP  (cytosol)
   Genes: KMAKEL_15480 or KMAKEL_19550 or KMAKEL_19555

14. b-ketoacyl synthetase (C15:0), EC 2.3.1.179, 2.3.1.41
   15 H+ + 10 NADPH + 5 Malonyl-acyl-carrierprotein- + Fatty Acid (n-C5:0 ACP) -> 5 CO2 + 5 H2O + 10 NADP + 5 ACP + pentadecanoyl-ACP (n-C15:0ACP)  (cytosol)
   Genes: KMAKEL_15480 or KMAKEL_19550 or KMAKEL_19555

15. b-ketoacyl synthetase (Iso-C16:0), EC 2.3.1.179, 2.3.1.41
   15 H+ + 10 NADPH + 5 Malonyl-acyl-carrierprotein- + Iso-C6:0 ACP -> 5 CO2 + 5 H2O + 10 NADP + 5 ACP + Iso-C16:0 ACP  (cytosol)
   Genes: KMAKEL_15480 or KMAKEL_19550 or KMAKEL_19555

16. b-ketoacyl synthetase (C17:0), EC 2.3.1.179, 2.3.1.41
   18 H+ + 12 NADPH + 6 Malonyl-acyl-carrierprotein- + Fatty Acid (n-C5:0 ACP) -> 6 CO2 + 6 H2O + 12 NADP + 6 ACP + heptadecanoyl-ACP (n-C17:0ACP)  (cytosol)
   Genes: KMAKEL_15480 or KMAKEL_19550 or KMAKEL_19555

17. MALONYL-ACPDECARBOX-RXN, EC 2.3.1.179, 2.3.1.41
   H+ + Malonyl-acyl-carrierprotein- -> CO2 + Acetyl-ACP  (cytosol)
   Genes: KMAKEL_15480 or KMAKEL_19550 or KMAKEL_19555

18. Acyl-[acyl-carrier-protein]:malonyl-[acyl-carrier-protein] C-acyltransferase (decarboxylating), EC 2.3.1.179, 2.3.1.41
   H+ + Malonyl-acyl-carrierprotein- + Acetyl-ACP -> CO2 + ACP + Acetoacetyl-ACP  (cytosol)
   Genes: KMAKEL_15480 or KMAKEL_19550 or KMAKEL_19555